A KEGG organism pathway
Organism: Yersinia mollaretii (Prokaryotes > Bacteria > Enterobacteria > Yersinia) (part 3 of 3)
Genes are placed on KEGG's reference pathway by orthology. The organism may not use every step.

## Further reactions
- 1,2-Diacyl-sn-glycerol <=> Phosphatidate. ATP + 1,2-Diacyl-sn-glycerol <=> ADP + Phosphatidate (R02240, EC 2.7.1.107). Catalysed by diacylglycerol kinase (ATP): HRD69_03485.
- Phosphatidylcholine <=> (9Z,12Z,15Z)-Octadecatrienoic acid. Phosphatidylcholine + H2O <=> 1-Acyl-sn-glycero-3-phosphocholine + (9Z,12Z,15Z)-Octadecatrienoic acid (R07859, EC 3.1.1.4). Catalysed by phospholipase A1/A2: pldA (HRD69_04160).
- Phosphatidylcholine <=> (9Z,12Z,15Z)-Octadecatrienoic acid. Phosphatidylcholine + H2O <=> 2-Acyl-sn-glycero-3-phosphocholine + (9Z,12Z,15Z)-Octadecatrienoic acid (R07860, EC 3.1.1.32). Catalysed by phospholipase A1/A2: pldA.
- ADP <=> ATP. ATP + NDP <=> ADP + Nucleoside triphosphate (R00331, EC 2.7.4.6). Catalysed by nucleoside-diphosphate kinase: ndk (HRD69_19910).
- L-Glutamate 5-semialdehyde <=> L-Glutamyl 5-phosphate. L-Glutamate 5-semialdehyde + Orthophosphate + NADP+ <=> L-Glutamyl 5-phosphate + NADPH + H+ (R03313, EC 1.2.1.41). Catalysed by glutamate-5-semialdehyde dehydrogenase: proA (HRD69_10355).
- N-Acetyl-L-glutamate 5-semialdehyde <=> N-Acetyl-L-glutamate 5-phosphate. N-Acetyl-L-glutamate 5-semialdehyde + Orthophosphate + NADP+ <=> N-Acetyl-L-glutamate 5-phosphate + NADPH + H+ (R03443, EC 1.2.1.38). Catalysed by N-acetyl-gamma-glutamyl-phosphate reductase: argC (HRD69_04740).
- L-Ornithine <=> Putrescine. L-Ornithine <=> Putrescine + CO2 (R00670, EC 4.1.1.17). Catalysed by ornithine decarboxylase: speF (HRD69_01065), speF (HRD69_08135).
- S-Adenosylmethioninamine + Putrescine <=> Spermidine. S-Adenosylmethioninamine + Putrescine <=> 5'-Methylthioadenosine + Spermidine (R01920, EC 2.5.1.16). Catalysed by spermidine synthase: speE (HRD69_09300).
- sn-Glycerol 3-phosphate <=> Glycerone phosphate. sn-Glycerol 3-phosphate + NAD+ <=> Glycerone phosphate + NADH + H+ (R00842, EC 1.1.1.94). Catalysed by glycerol-3-phosphate dehydrogenase (NAD(P)+): gpsA (HRD69_04910).
- sn-Glycerol 3-phosphate <=> Glycerone phosphate. sn-Glycerol 3-phosphate + NADP+ <=> Glycerone phosphate + NADPH + H+ (R00844, EC 1.1.1.94). Catalysed by glycerol-3-phosphate dehydrogenase (NAD(P)+): gpsA.
- sn-Glycerol 3-phosphate <=> Glycerone phosphate. sn-Glycerol 3-phosphate + FAD <=> Glycerone phosphate + FADH2 (R00848, EC 1.1.5.3). Catalysed by glycerol-3-phosphate dehydrogenase: glpA (HRD69_04120), glpD (HRD69_06430); glycerol-3-phosphate dehydrogenase subunit B: glpB (HRD69_04115); glycerol-3-phosphate dehydrogenase subunit C: glpC (HRD69_04110).
- sn-Glycerol 3-phosphate <=> 1-Acyl-sn-glycerol 3-phosphate. sn-Glycerol 3-phosphate + Acyl-CoA <=> 1-Acyl-sn-glycerol 3-phosphate + CoA (R00851, EC 2.3.1.15). Catalysed by glycerol-3-phosphate O-acyltransferase: plsB (HRD69_03490).
- sn-Glycerol 3-phosphate <=> 1-Acyl-sn-glycerol 3-phosphate. Acyl phosphate + sn-Glycerol 3-phosphate <=> 1-Acyl-sn-glycerol 3-phosphate + Orthophosphate (R12241, EC 2.3.1.275). Catalysed by acyl phosphate:glycerol-3-phosphate acyltransferase: plsY (HRD69_01965).
- D-Ribulose 5-phosphate <=> D-Xylulose 5-phosphate (R01529, EC 5.1.3.1). Catalysed by ribulose-phosphate 3-epimerase: rpe (HRD69_06615).
- 2-Polyprenyl-6-methoxyphenol <=> 2-Polyprenyl-6-methoxy-1,4-benzoquinone. 2-Polyprenyl-6-methoxyphenol + Oxygen <=> 2-Polyprenyl-6-methoxy-1,4-benzoquinone + H2O (R08773, EC 1.14.13.-). Catalysed by 2-octaprenyl-6-methoxyphenol hydroxylase: ubiH.
- 2-Polyprenyl-6-methoxy-1,4-benzoquinone <=> 2-Polyprenyl-3-methyl-6-methoxy-1,4-benzoquinone. 2-Polyprenyl-6-methoxy-1,4-benzoquinone + S-Adenosyl-L-methionine <=> 2-Polyprenyl-3-methyl-6-methoxy-1,4-benzoquinone + S-Adenosyl-L-homocysteine (R08774). Catalysed by demethylmenaquinone methyltransferase / 2-methoxy-6-polyprenyl-1,4-benzoquinol methylase: ubiE.
- 2-Polyprenyl-3-methyl-6-methoxy-1,4-benzoquinone <=> 2-Polyprenyl-3-methyl-5-hydroxy-6-methoxy-1,4-benzoquinone. 2-Polyprenyl-3-methyl-6-methoxy-1,4-benzoquinone + Reduced acceptor + Oxygen <=> 2-Polyprenyl-3-methyl-5-hydroxy-6-methoxy-1,4-benzoquinone + Acceptor + H2O (R08775, EC 1.14.13.-). Catalysed by 3-demethoxyubiquinol 3-hydroxylase: ubiF.
- D-Fructose 6-phosphate <=> D-Fructose 1,6-bisphosphate. ATP + D-Fructose 6-phosphate <=> ADP + D-Fructose 1,6-bisphosphate (R00756, EC 2.7.1.11). Catalysed by 6-phosphofructokinase 1: pfkA (HRD69_04870).
- D-Fructose 1,6-bisphosphate <=> Glycerone phosphate + D-Glyceraldehyde 3-phosphate (R01068, EC 4.1.2.13). Catalysed by fructose-bisphosphate aldolase, class II: fbaA (HRD69_00890).
- D-Glyceraldehyde 3-phosphate <=> Glycerone phosphate (R01015, EC 5.3.1.1). Catalysed by triosephosphate isomerase (TIM): tpiA (HRD69_04860).
- D-Glyceraldehyde 3-phosphate <=> 3-Phospho-D-glyceroyl phosphate. D-Glyceraldehyde 3-phosphate + Orthophosphate + NAD+ <=> 3-Phospho-D-glyceroyl phosphate + NADH + H+ (R01061, EC 1.2.1.12). Catalysed by glyceraldehyde 3-phosphate dehydrogenase (phosphorylating): gapA (HRD69_14930).
- D-Glyceraldehyde 3-phosphate + D-Fructose 6-phosphate <=> D-Erythrose 4-phosphate + D-Xylulose 5-phosphate. D-Fructose 6-phosphate + D-Glyceraldehyde 3-phosphate <=> D-Erythrose 4-phosphate + D-Xylulose 5-phosphate (R01067, EC 2.2.1.1). Catalysed by transketolase: tkt (HRD69_00905), HRD69_09930, HRD69_09935.
- D-Glyceraldehyde 3-phosphate + Sedoheptulose 7-phosphate <=> D-Xylulose 5-phosphate + D-Ribose 5-phosphate. Sedoheptulose 7-phosphate + D-Glyceraldehyde 3-phosphate <=> D-Ribose 5-phosphate + D-Xylulose 5-phosphate (R01641, EC 2.2.1.1). Catalysed by transketolase: tkt, HRD69_09930, HRD69_09935.
- D-Ribose 5-phosphate <=> 5-Phospho-alpha-D-ribose 1-diphosphate. ATP + D-Ribose 5-phosphate <=> AMP + 5-Phospho-alpha-D-ribose 1-diphosphate (R01049, EC 2.7.6.1). Catalysed by ribose-phosphate pyrophosphokinase: prs (HRD69_16770).
- D-Ribose 5-phosphate <=> D-Ribulose 5-phosphate (R01056, EC 5.3.1.6). Catalysed by ribose 5-phosphate isomerase A: rpiA (HRD69_00865); ribose 5-phosphate isomerase B: rpiB (HRD69_09580).
- D-Glyceraldehyde 3-phosphate + Sedoheptulose 7-phosphate <=> D-Erythrose 4-phosphate + D-Fructose 6-phosphate. Sedoheptulose 7-phosphate + D-Glyceraldehyde 3-phosphate <=> D-Erythrose 4-phosphate + D-Fructose 6-phosphate (R08575, EC 2.2.1.2). Catalysed by transaldolase: tal (HRD69_08765), HRD69_11015.
- D-Fructose 6-phosphate <=> D-Fructose 1,6-bisphosphate. D-Fructose 1,6-bisphosphate + H2O <=> D-Fructose 6-phosphate + Orthophosphate (R00762, EC 3.1.3.11). Catalysed by fructose-1,6-bisphosphatase II: glpX (HRD69_04765); fructose-1,6-bisphosphatase I: fbp (HRD69_07915).
- 2-Oxoadipate <=> Glutaryl-CoA. 2-Oxoadipate + CoA + NAD+ <=> Glutaryl-CoA + CO2 + NADH + H+ (R01933, EC 1.2.1.-). Catalysed by dihydrolipoyl dehydrogenase: HRD69_04670, lpdA; 2-oxoglutarate dehydrogenase E2 component (dihydrolipoamide succinyltransferase): odhB.
- Indole <=> L-Tryptophan. L-Serine + Indole <=> L-Tryptophan + H2O (R00674, EC 4.2.1.20). Catalysed by tryptophan synthase alpha chain: trpA; tryptophan synthase beta chain: trpB.
- S-Adenosyl-L-methionine <=> S-Adenosylmethioninamine. S-Adenosyl-L-methionine + H+ <=> S-Adenosylmethioninamine + CO2 (R00178, EC 4.1.1.50). Catalysed by S-adenosylmethionine decarboxylase: speD (HRD69_09295).
- L-Arginine <=> L-Citrulline. L-Arginine + H2O <=> L-Citrulline + Ammonia (R00552, EC 3.5.3.6). Catalysed by arginine deiminase: arcA (HRD69_08420).
- L-Arginine <=> Agmatine. L-Arginine <=> Agmatine + CO2 (R00566, EC 4.1.1.19). Catalysed by arginine decarboxylase: speA (HRD69_00920).
- Agmatine <=> N-Carbamoylputrescine. Agmatine + H2O <=> N-Carbamoylputrescine + Ammonia (R01416, EC 3.5.3.12). Catalysed by agmatine deiminase: aguA (HRD69_00980).
- Prephenate <=> 3-(4-Hydroxyphenyl)pyruvate. Prephenate + NAD+ <=> 3-(4-Hydroxyphenyl)pyruvate + CO2 + NADH + H+ (R01728, EC 1.3.1.12). Catalysed by chorismate mutase / prephenate dehydrogenase: tyrA.
- Isocitrate <=> Oxalosuccinate. Isocitrate + NADP+ <=> Oxalosuccinate + NADPH + H+ (R01899, EC 1.1.1.42). Catalysed by isocitrate dehydrogenase: icd (HRD69_17135).
- Oxalosuccinate <=> 2-Oxoglutarate. Oxalosuccinate <=> 2-Oxoglutarate + CO2 (R00268, EC 1.1.1.42). Catalysed by isocitrate dehydrogenase: icd.
- (S)-Malate <=> Fumarate. (S)-Malate <=> Fumarate + H2O (R01082, EC 4.2.1.2). Catalysed by fumarate hydratase, class I: HRD69_09905; fumarate hydratase, class II: fumC (HRD69_15590).
- D-Glucose 1-phosphate <=> alpha-D-Glucose 6-phosphate (R00959, EC 5.4.2.2). Catalysed by phosphoglucomutase: pgm (HRD69_11465).
- alpha-D-Glucose 6-phosphate <=> beta-D-Glucose 6-phosphate (R02739, EC 5.1.3.15, 5.3.1.9). Catalysed by glucose-6-phosphate 1-epimerase: HRD69_14915; glucose-6-phosphate isomerase: pgi (HRD69_03540).
- beta-D-Glucose 6-phosphate <=> D-Glucono-1,5-lactone 6-phosphate. beta-D-Glucose 6-phosphate + NADP+ <=> D-Glucono-1,5-lactone 6-phosphate + NADPH + H+ (R02736, EC 1.1.1.363, 1.1.1.49). Catalysed by glucose-6-phosphate 1-dehydrogenase: zwf (HRD69_16545).
- D-Glucono-1,5-lactone 6-phosphate <=> 6-Phospho-D-gluconate. D-Glucono-1,5-lactone 6-phosphate + H2O <=> 6-Phospho-D-gluconate (R02035, EC 3.1.1.31). Catalysed by 6-phosphogluconolactonase: pgl (HRD69_12325).
- 6-Phospho-D-gluconate <=> D-Ribulose 5-phosphate. 6-Phospho-D-gluconate + NADP+ <=> D-Ribulose 5-phosphate + CO2 + NADPH + H+ (R01528, EC 1.1.1.44). Catalysed by 6-phosphogluconate dehydrogenase: gndA (HRD69_12940).
- 6-Phospho-D-gluconate <=> D-Ribulose 5-phosphate. 6-Phospho-D-gluconate + NAD+ <=> D-Ribulose 5-phosphate + CO2 + NADH + H+ (R10221, EC 1.1.1.343). Catalysed by 6-phosphogluconate dehydrogenase: gndA.
- beta-D-Glucose 6-phosphate <=> D-Glucono-1,5-lactone 6-phosphate. beta-D-Glucose 6-phosphate + NAD+ <=> D-Glucono-1,5-lactone 6-phosphate + NADH + H+ (R10907, EC 1.1.1.363). Catalysed by glucose-6-phosphate 1-dehydrogenase: zwf.
- alpha-D-Glucose 6-phosphate <=> beta-D-Fructose 6-phosphate (R02740, EC 5.3.1.9). Catalysed by glucose-6-phosphate isomerase: pgi.
- alpha-D-Glucose 6-phosphate <=> D-Fructose 6-phosphate (R13199, EC 5.3.1.9). Catalysed by glucose-6-phosphate isomerase: pgi.
- D-Glucose 1-phosphate <=> D-Glucose 6-phosphate (R08639, EC 5.4.2.2). Catalysed by phosphoglucomutase: pgm.
- D-Glucose 6-phosphate <=> D-Glucose. ATP + D-Glucose <=> ADP + D-Glucose 6-phosphate (R00299, EC 2.7.1.2). Catalysed by glucokinase: glk (HRD69_19030).
- D-Glucose <=> D-Glucono-1,5-lactone. D-Glucose + Quinone <=> D-Glucono-1,5-lactone + Hydroquinone (R00305, EC 1.1.5.9). Catalysed by glucose dehydrogenase: HRD69_19685.
- D-Gluconic acid <=> 6-Phospho-D-gluconate. ATP + D-Gluconic acid <=> ADP + 6-Phospho-D-gluconate (R01737, EC 2.7.1.12). Catalysed by gluconokinase: HRD69_06355, HRD69_11930.
- D-Glucose 6-phosphate <=> D-Fructose 6-phosphate (R00771, EC 5.3.1.9). Catalysed by glucose-6-phosphate isomerase: pgi.
- 1D-myo-Inositol 3-phosphate <=> myo-Inositol. 1D-myo-Inositol 3-phosphate + H2O <=> myo-Inositol + Orthophosphate (R01187, EC 3.1.3.25). Catalysed by myo-inositol-1(or 4)-monophosphatase: suhB (HRD69_19995).
- myo-Inositol <=> 2,4,6/3,5-Pentahydroxycyclohexanone. myo-Inositol + NAD+ <=> 2,4,6/3,5-Pentahydroxycyclohexanone + NADH + H+ (R01183, EC 1.1.1.18). Catalysed by myo-inositol 2-dehydrogenase / D-chiro-inositol 1-dehydrogenase: HRD69_06325.
- Starch <=> D-Glucose 1-phosphate. Starch + Orthophosphate <=> Amylose + D-Glucose 1-phosphate (R02111, EC 2.4.1.1). Catalysed by glycogen phosphorylase: glgP (HRD69_06425), malP (HRD69_06465); 4-alpha-glucanotransferase: malQ (HRD69_06470).
- Starch <=> Maltose + Dextrin. Starch <=> Dextrin + Maltose (R02112, EC 3.2.1.1). Catalysed by alpha-amylase: HRD69_05720, amyA (HRD69_13930).
- Maltodextrin <=> Maltose. Maltodextrin + H2O <=> Maltose (R11262, EC 3.2.1.1). Catalysed by alpha-amylase: HRD69_05720, amyA.
- L-Homoserine <=> O-Succinyl-L-homoserine. Succinyl-CoA + L-Homoserine <=> CoA + O-Succinyl-L-homoserine (R01777, EC 2.3.1.46). Catalysed by homoserine O-succinyltransferase/O-acetyltransferase: metA (HRD69_03575).
- O-Succinyl-L-homoserine <=> Succinate + L-Cystathionine. O-Succinyl-L-homoserine + L-Cysteine <=> L-Cystathionine + Succinate (R03260, EC 2.5.1.48). Catalysed by cystathionine gamma-synthase: metB (HRD69_04830).
- Succinate <=> Succinyl-CoA. ATP + Succinate + CoA <=> ADP + Orthophosphate + Succinyl-CoA (R00405, EC 6.2.1.5). Catalysed by succinyl-CoA synthetase alpha subunit: sucD (HRD69_11605); succinyl-CoA synthetase beta subunit: sucC (HRD69_11600).
- Succinate <=> Fumarate. Quinone + Succinate <=> Hydroquinone + Fumarate (R02164, EC 1.3.5.1). Catalysed by succinate dehydrogenase flavoprotein subunit: sdhA (HRD69_11580); succinate dehydrogenase iron-sulfur subunit: HRD69_11585; succinate dehydrogenase cytochrome b subunit: sdhC (HRD69_11570); succinate dehydrogenase membrane anchor subunit: sdhD (HRD69_11575); succinate dehydrogenase flavoprotein subunit: frdA (HRD69_07680); succinate dehydrogenase iron-sulfur subunit: HRD69_07675; succinate dehydrogenase subunit C: frdC (HRD69_07670); succinate dehydrogenase subunit D: frdD (HRD69_07665).
- L-Threonine <=> Glycine. L-Threonine <=> Glycine + Acetaldehyde (R00751, EC 4.1.2.48). Catalysed by threonine aldolase: ltaE (HRD69_18145).
- L-Threonine <=> 2-Oxobutanoate. L-Threonine <=> 2-Oxobutanoate + Ammonia (R00996, EC 4.3.1.19). Catalysed by threonine dehydratase: ilvA, HRD69_05635.
- Fe-coproporphyrin III <=> Coproporphyrin III. Fe-coproporphyrin III + 2 H+ <=> Coproporphyrin III + Fe2+ (R11329, EC 4.99.1.9). Catalysed by protoporphyrin/coproporphyrin ferrochelatase: hemH.
- Aminofructose 6-phosphate <=> Iminoerythrose 4-phosphate. Aminofructose 6-phosphate + D-Ribose 5-phosphate <=> Iminoerythrose 4-phosphate + Sedoheptulose 7-phosphate (R06590, EC 2.2.1.1). Catalysed by transketolase: tkt, HRD69_09930, HRD69_09935.
- AMP <=> ADP. ATP + AMP <=> 2 ADP (R00127, EC 2.7.4.3). Catalysed by adenylate kinase: adk (HRD69_10840).
- IMP <=> 1-(5'-Phosphoribosyl)-5-formamido-4-imidazolecarboxamide. IMP + H2O <=> 1-(5'-Phosphoribosyl)-5-formamido-4-imidazolecarboxamide (R01127, EC 3.5.4.10). Catalysed by phosphoribosylaminoimidazolecarboxamide formyltransferase / IMP cyclohydrolase: purH (HRD69_03615).
- IMP <=> Xanthosine 5'-phosphate. IMP + NAD+ + H2O <=> Xanthosine 5'-phosphate + NADH + H+ (R01130, EC 1.1.1.205). Catalysed by IMP dehydrogenase: guaB (HRD69_19850).
- Xanthosine 5'-phosphate <=> Xanthine. Xanthosine 5'-phosphate + Diphosphate <=> Xanthine + 5-Phospho-alpha-D-ribose 1-diphosphate (R02142, EC 2.4.2.22, 2.4.2.8). Catalysed by hypoxanthine phosphoribosyltransferase: hpt (HRD69_09320); xanthine phosphoribosyltransferase: gpt (HRD69_10335).
- Xanthosine 5'-phosphate <=> Xanthosine. Xanthosine 5'-phosphate + H2O <=> Xanthosine + Orthophosphate (R02719, EC 3.1.3.5). Catalysed by 5'-nucleotidase: HRD69_11395; 5'/3'-nucleotidase: surE (HRD69_09635); 5'-nucleotidase / UDP-sugar diphosphatase: HRD69_11045.
- Xanthosine <=> Xanthine. Xanthosine + Orthophosphate <=> Xanthine + alpha-D-Ribose 1-phosphate (R02297, EC 2.4.2.1). Catalysed by purine-nucleoside phosphorylase: xapA (HRD69_13295); purine-nucleoside phosphorylase: deoD (HRD69_08635); purine/pyrimidine-nucleoside phosphorylase: ppnP (HRD69_10395).
- L-Asparagine <=> L-Aspartate. ATP + L-Aspartate + Ammonia <=> AMP + Diphosphate + L-Asparagine (R00483, EC 6.3.1.1). Catalysed by aspartate--ammonia ligase: HRD69_05395.
- L-Asparagine <=> L-Aspartate. L-Asparagine + H2O <=> L-Aspartate + Ammonia (R00485, EC 3.5.1.1). Catalysed by L-asparaginase: ansA (HRD69_14950), ansB (HRD69_18005).
- Sulfate <=> Adenylyl sulfate. ATP + Sulfate <=> Diphosphate + Adenylyl sulfate (R00529, EC 2.7.7.4). Catalysed by sulfate adenylyltransferase subunit 1: cysN (HRD69_09565); sulfate adenylyltransferase subunit 2: cysD (HRD69_09560).
- L-Asparagine <=> L-Aspartate. ATP + L-Aspartate + L-Glutamine + H2O <=> AMP + Diphosphate + L-Asparagine + L-Glutamate (R00578, EC 6.3.5.4). Catalysed by asparagine synthase (glutamine-hydrolysing): asnB (HRD69_11390).
- N-Acetylornithine <=> L-Ornithine. N-Acetylornithine + H2O <=> Acetate + L-Ornithine (R00669, EC 3.5.1.16). Catalysed by acetylornithine deacetylase: argE (HRD69_04745).
- Ethanol <=> Acetaldehyde. Ethanol + NADP+ <=> Acetaldehyde + NADPH + H+ (R00746, EC 1.1.1.2). Catalysed by alcohol dehydrogenase (NADP+): HRD69_02410.
- Ethanol <=> Acetaldehyde. Ethanol + NAD+ <=> Acetaldehyde + NADH + H+ (R00754, EC 1.1.1.1). Catalysed by S-(hydroxymethyl)glutathione dehydrogenase / alcohol dehydrogenase: HRD69_12730; acetaldehyde dehydrogenase / alcohol dehydrogenase: adhE (HRD69_15045).
- 5-Phosphoribosylamine <=> 5-Phospho-alpha-D-ribose 1-diphosphate. 5-Phosphoribosylamine + Diphosphate + L-Glutamate <=> L-Glutamine + 5-Phospho-alpha-D-ribose 1-diphosphate + H2O (R01072, EC 2.4.2.14). Catalysed by amidophosphoribosyltransferase: purF (HRD69_12270).
- L-Leucine <=> 4-Methyl-2-oxopentanoate. L-Leucine + 2-Oxoglutarate <=> 4-Methyl-2-oxopentanoate + L-Glutamate (R01090, EC 2.6.1.42). Catalysed by branched-chain amino acid aminotransferase: HRD69_04540.
- Butanoyl-CoA <=> Crotonoyl-CoA. Butanoyl-CoA + NAD+ <=> Crotonoyl-CoA + NADH + H+ (R01171, EC 1.3.1.44). Catalysed by enoyl-[acyl-carrier protein] reductase / trans-2-enoyl-CoA reductase (NAD+): HRD69_05575.
- alpha-D-Glucose <=> beta-D-Glucose (R01602, EC 5.1.3.3). Catalysed by aldose 1-epimerase: galM (HRD69_11725).
- beta-D-Glucose <=> beta-D-Glucose 6-phosphate. ATP + beta-D-Glucose <=> ADP + beta-D-Glucose 6-phosphate (R01600, EC 2.7.1.2). Catalysed by glucokinase: glk.
- Apo-[acyl-carrier protein] <=> Acyl-carrier protein. CoA + Apo-[acyl-carrier protein] <=> Adenosine 3',5'-bisphosphate + Acyl-carrier protein (R01625, EC 2.7.8.7). Catalysed by holo-[acyl-carrier protein] synthase: HRD69_20140; enterobactin synthetase component D / holo-[acyl-carrier protein] synthase: HRD69_13460.
- alpha-D-Glucose <=> alpha-D-Glucose 6-phosphate. ATP + alpha-D-Glucose <=> ADP + alpha-D-Glucose 6-phosphate (R01786, EC 2.7.1.2). Catalysed by glucokinase: glk.
- (S)-3-Hydroxybutanoyl-CoA <=> Acetoacetyl-CoA. (S)-3-Hydroxybutanoyl-CoA + NAD+ <=> Acetoacetyl-CoA + NADH + H+ (R01975, EC 1.1.1.35). Catalysed by 3-hydroxyacyl-CoA dehydrogenase / enoyl-CoA hydratase / 3-hydroxybutyryl-CoA epimerase: fadJ (HRD69_18705); 3-hydroxyacyl-CoA dehydrogenase / enoyl-CoA hydratase / 3-hydroxybutyryl-CoA epimerase / enoyl-CoA isomerase: fadB (HRD69_03830).
- N-Acetylornithine <=> N-Acetyl-L-glutamate 5-semialdehyde. N-Acetylornithine + 2-Oxoglutarate <=> N-Acetyl-L-glutamate 5-semialdehyde + L-Glutamate (R02283, EC 2.6.1.11). Catalysed by acetylornithine/N-succinyldiaminopimelate aminotransferase: HRD69_06695.
- (S)-3-Hydroxybutanoyl-CoA <=> Crotonoyl-CoA. (S)-3-Hydroxybutanoyl-CoA <=> Crotonoyl-CoA + H2O (R03026, EC 4.2.1.17). Catalysed by 3-hydroxyacyl-CoA dehydrogenase / enoyl-CoA hydratase / 3-hydroxybutyryl-CoA epimerase: fadJ; 3-hydroxyacyl-CoA dehydrogenase / enoyl-CoA hydratase / 3-hydroxybutyryl-CoA epimerase / enoyl-CoA isomerase: fadB.
- 5-Phosphoribosylamine <=> 5'-Phosphoribosylglycinamide. ATP + 5-Phosphoribosylamine + Glycine <=> ADP + Orthophosphate + 5'-Phosphoribosylglycinamide (R04144, EC 6.3.4.13). Catalysed by phosphoribosylamine---glycine ligase: purD (HRD69_03620).
- 5'-Phosphoribosylglycinamide <=> 5'-Phosphoribosyl-N-formylglycinamide. 10-Formyltetrahydrofolate + 5'-Phosphoribosylglycinamide <=> Tetrahydrofolate + 5'-Phosphoribosyl-N-formylglycinamide (R04325, EC 2.1.2.2). Catalysed by phosphoribosylglycinamide formyltransferase 1: purN (HRD69_19490).
- 5'-Phosphoribosyl-N-formylglycinamide <=> 2-(Formamido)-N1-(5'-phosphoribosyl)acetamidine. ATP + 5'-Phosphoribosyl-N-formylglycinamide + L-Glutamine + H2O <=> ADP + Orthophosphate + 2-(Formamido)-N1-(5'-phosphoribosyl)acetamidine + L-Glutamate (R04463, EC 6.3.5.3). Catalysed by phosphoribosylformylglycinamidine synthase: purL (HRD69_20090).
- 2-(Formamido)-N1-(5'-phosphoribosyl)acetamidine <=> Aminoimidazole ribotide. ATP + 2-(Formamido)-N1-(5'-phosphoribosyl)acetamidine <=> ADP + Orthophosphate + Aminoimidazole ribotide (R04208, EC 6.3.3.1). Catalysed by phosphoribosylformylglycinamidine cyclo-ligase: purM (HRD69_19485).
- Aminoimidazole ribotide <=> 5-Carboxyamino-1-(5-phospho-D-ribosyl)imidazole. ATP + Aminoimidazole ribotide + HCO3- <=> ADP + Orthophosphate + 5-Carboxyamino-1-(5-phospho-D-ribosyl)imidazole (R07404, EC 6.3.4.18). Catalysed by 5-(carboxyamino)imidazole ribonucleotide synthase: purK (HRD69_11110).
- 5-Carboxyamino-1-(5-phospho-D-ribosyl)imidazole <=> 1-(5-Phospho-D-ribosyl)-5-amino-4-imidazolecarboxylate (R07405, EC 5.4.99.18). Catalysed by 5-(carboxyamino)imidazole ribonucleotide mutase: purE (HRD69_11115).
- 1-(5-Phospho-D-ribosyl)-5-amino-4-imidazolecarboxylate <=> 1-(5'-Phosphoribosyl)-5-amino-4-(N-succinocarboxamide)-imidazole. ATP + 1-(5-Phospho-D-ribosyl)-5-amino-4-imidazolecarboxylate + L-Aspartate <=> ADP + Orthophosphate + 1-(5'-Phosphoribosyl)-5-amino-4-(N-succinocarboxamide)-imidazole (R04591, EC 6.3.2.6). Catalysed by phosphoribosylaminoimidazole-succinocarboxamide synthase: purC (HRD69_19430).
- 1-(5'-Phosphoribosyl)-5-amino-4-(N-succinocarboxamide)-imidazole <=> 1-(5'-Phosphoribosyl)-5-amino-4-imidazolecarboxamide. 1-(5'-Phosphoribosyl)-5-amino-4-(N-succinocarboxamide)-imidazole <=> Fumarate + 1-(5'-Phosphoribosyl)-5-amino-4-imidazolecarboxamide (R04559, EC 4.3.2.2). Catalysed by adenylosuccinate lyase: purB (HRD69_17160).
- 1-(5'-Phosphoribosyl)-5-amino-4-imidazolecarboxamide <=> 1-(5'-Phosphoribosyl)-5-formamido-4-imidazolecarboxamide. 10-Formyltetrahydrofolate + 1-(5'-Phosphoribosyl)-5-amino-4-imidazolecarboxamide <=> Tetrahydrofolate + 1-(5'-Phosphoribosyl)-5-formamido-4-imidazolecarboxamide (R04560, EC 2.1.2.3). Catalysed by phosphoribosylaminoimidazolecarboxamide formyltransferase / IMP cyclohydrolase: purH.
- 5'-Phosphoribosylglycinamide <=> 5'-Phosphoribosyl-N-formylglycinamide. Formate + ATP + 5'-Phosphoribosylglycinamide <=> ADP + Orthophosphate + 5'-Phosphoribosyl-N-formylglycinamide (R06974, EC 6.3.1.21). Catalysed by phosphoribosylglycinamide formyltransferase 2: purT (HRD69_14410).
- (2S,3S)-3-Hydroxy-2-methylbutanoyl-CoA <=> 2-Methylacetoacetyl-CoA. (2S,3S)-3-Hydroxy-2-methylbutanoyl-CoA + NAD+ <=> 2-Methylacetoacetyl-CoA + NADH + H+ (R04203, EC 1.1.1.35). Catalysed by 3-hydroxyacyl-CoA dehydrogenase / enoyl-CoA hydratase / 3-hydroxybutyryl-CoA epimerase: fadJ; 3-hydroxyacyl-CoA dehydrogenase / enoyl-CoA hydratase / 3-hydroxybutyryl-CoA epimerase / enoyl-CoA isomerase: fadB.
- (2S,3S)-3-Hydroxy-2-methylbutanoyl-CoA <=> 2-Methylbut-2-enoyl-CoA. (2S,3S)-3-Hydroxy-2-methylbutanoyl-CoA <=> 2-Methylbut-2-enoyl-CoA + H2O (R04204, EC 4.2.1.17). Catalysed by 3-hydroxyacyl-CoA dehydrogenase / enoyl-CoA hydratase / 3-hydroxybutyryl-CoA epimerase: fadJ; 3-hydroxyacyl-CoA dehydrogenase / enoyl-CoA hydratase / 3-hydroxybutyryl-CoA epimerase / enoyl-CoA isomerase: fadB.
- 2-Octaprenyl-6-methoxy-1,4-benzoquinone <=> 2-Octaprenyl-3-methyl-6-methoxy-1,4-benzoquinone. 2-Octaprenyl-6-methoxy-1,4-benzoquinone + S-Adenosyl-L-methionine <=> 2-Octaprenyl-3-methyl-6-methoxy-1,4-benzoquinone + S-Adenosyl-L-homocysteine (R04990). Catalysed by demethylmenaquinone methyltransferase / 2-methoxy-6-polyprenyl-1,4-benzoquinol methylase: ubiE.
- 2-Octaprenyl-3-methyl-5-hydroxy-6-methoxy-1,4-benzoquinone <=> Ubiquinone-8. 2-Octaprenyl-3-methyl-5-hydroxy-6-methoxy-1,4-benzoquinone + S-Adenosyl-L-methionine <=> Ubiquinone-8 + S-Adenosyl-L-homocysteine (R05614, EC 2.1.1.64). Catalysed by 2-polyprenyl-6-hydroxyphenyl methylase / 3-demethylubiquinone-9 3-methyltransferase: ubiG.
- Links Sinigrin and Sinigrin-6-phosphate. Sinigrin + Protein N(pi)-phospho-L-histidine <=> Sinigrin-6-phosphate + Protein histidine (R13791, EC 2.7.1.-). Catalysed by beta-glucoside PTS system EIICBA component: HRD69_18570.
- UDP-glucose <=> D-Glucose 1-phosphate. UTP + D-Glucose 1-phosphate <=> Diphosphate + UDP-glucose (R00289, EC 2.7.7.9). Catalysed by UTP--glucose-1-phosphate uridylyltransferase: galU (HRD69_12930), galU (HRD69_12935).
- D-Fructose <=> D-Fructose 6-phosphate. ATP + D-Fructose <=> ADP + D-Fructose 6-phosphate (R00760, EC 2.7.1.4). Catalysed by fructokinase: HRD69_08530, mak (HRD69_10405).
- Sucrose <=> D-Fructose. Sucrose + H2O <=> D-Fructose + D-Glucose (R00801, EC 3.2.1.20, 3.2.1.26). Catalysed by alpha-glucosidase: HRD69_00720, malZ (HRD69_10445); beta-fructofuranosidase: HRD69_08515.
- Enzyme N6-(dihydrolipoyl)lysine + NAD+ <=> Enzyme N6-(lipoyl)lysine + NADH + H+ (R07618, EC 1.8.1.4). Catalysed by dihydrolipoyl dehydrogenase: HRD69_04670, lpdA.
- Sinigrin-6-phosphate + H2O <=> Allyl isothiocyanate + Sulfate + D-Glucose 6-phosphate (R13792, EC 3.2.1.86). Catalysed by 6-phospho-beta-glucosidase: HRD69_17045, HRD69_18565, HRD69_18835, HRD69_20420.

## Other genes on the map
- glpE (HRD69_06450): thiosulfate sulfurtransferase GlpE [K02439; EC 2.8.1.1]
- plsX (HRD69_17355): phosphate acyltransferase PlsX [K03621; EC 2.3.1.274]
- aguB (HRD69_00975): N-carbamoylputrescine amidase [K12251; EC 3.5.1.53]
- HRD69_08115: SCP2 domain-containing protein [K24843]

Name of this pathway: Biosynthesis of secondary metabolites - Yersinia mollaretii
KEGG pathway ymo01110

## Modules complete in this genome
- Valine/isoleucine biosynthesis, pyruvate => valine / 2-oxobutanoate => isoleucine (M00019)
- Cysteine biosynthesis, serine => cysteine (M00021)
- Shikimate pathway, phosphoenolpyruvate + erythrose-4P => chorismate (M00022)
- Phenylalanine biosynthesis, chorismate => phenylpyruvate => phenylalanine (M00024)
- Riboflavin biosynthesis, plants and bacteria, GTP => riboflavin/FMN/FAD (M00125)
- Histidine biosynthesis, PRPP => histidine (M00026)
- Glyoxylate cycle (M00012)
- Menaquinone biosynthesis, chorismate (+ polyprenyl-PP) => menaquinol (M00116)
- Ubiquinone biosynthesis, prokaryotes, chorismate (+ polyprenyl-PP) => ubiquinol (M00117)
- Pantothenate biosynthesis, valine/L-aspartate => pantothenate (M00119)
- Threonine biosynthesis, aspartate => homoserine => threonine (M00018)
- Heme biosynthesis, plants and bacteria, glutamate => heme (M00121)
- Leucine biosynthesis, 2-oxoisovalerate => 2-oxoisocaproate (M00432)
- Siroheme biosynthesis, glutamyl-tRNA => siroheme (M00846)
- Aerobactin biosynthesis, lysine => aerobactin (M00918)
- Ubiquinone biosynthesis, O2-independent, prokaryotes, chorismate (+ polyprenyl-PP) => ubiquinol (M00989)

## Related pathways
- Glycolysis / Gluconeogenesis; Citrate cycle (TCA cycle); Pentose phosphate pathway; Ascorbate and aldarate metabolism; Mycolic acid biosynthesis; Ubiquinone and other terpenoid-quinone biosynthesis; Arginine biosynthesis; Purine metabolism; Alanine, aspartate and glutamate metabolism; Glycine, serine and threonine metabolism; Monobactam biosynthesis; Cysteine and methionine metabolism; Valine, leucine and isoleucine degradation; Valine, leucine and isoleucine biosynthesis; Lysine biosynthesis; Carbapenem biosynthesis; Histidine metabolism; Tryptophan metabolism; Phenylalanine, tyrosine and tryptophan biosynthesis; Novobiocin biosynthesis; Phosphonate and phosphinate metabolism; Cyanoamino acid metabolism; Starch and sucrose metabolism; Streptomycin biosynthesis; Polyketide sugar unit biosynthesis; Acarbose and validamycin biosynthesis; Glycerophospholipid metabolism; alpha-Linolenic acid metabolism; Glyoxylate and dicarboxylate metabolism; Butanoate metabolism; Riboflavin metabolism; Pantothenate and CoA biosynthesis; Porphyrin metabolism; Terpenoid backbone biosynthesis; Biosynthesis of various other secondary metabolites; Biosynthesis of various plant secondary metabolites; Biosynthesis of siderophore group nonribosomal peptides
